One subsystem of 2702.149 (emmamglass/bacterialvaginosis_interactions), a genome-scale metabolic model of Gardnerella vaginalis: 7 reactions and 17 genes.
The model file names no subsystems; reactions are grouped by the subsystem or pathway that their identifiers have in BiGG, VMH, KEGG or MetaCyc, so a group may be only a fragment of its pathway.
The model names genes by KEGG entries, such as gwc:GWCH70_0704. These are probably homologs, not this organism's own genes.

- Sucrose + H2O <=> D-Fructose + ALPHA-D-GLUCOSE in the cytosol. Sucrose Alpha-Glucohydrolase (EC 3.2.1.10, 3.2.1.20, 3.2.1.26), encoded by gwc:GWCH70_0704 or gvh:HMPREF9231_0082 or bfr:BF1397 or ane:AN27039_2097.
- beta-Lactose + H2O <=> beta D-Galactose + ALPHA-D-GLUCOSE in the cytosol. Lactose galactohydrolase (EC 3.2.1.108), encoded by lrs:PX52LOC_03356 or alus:STSP2_02529 or gvg:HMPREF0421_21246 or gvg:HMPREF0421_21247 or gvh:HMPREF9231_1385.
- UDP-glucose <=> UDP-galactose in the cytosol. 4-epimerase (EC 5.1.3.2), encoded by gvg:HMPREF0421_21174 or con:TQ29_09885.
- D-Galactose 1-phosphate + UDP-glucose <=> UDP-galactose + Glucose-1-phosphate in the cytosol. UDPglucose:alpha-D-galactose-1-phosphate uridylyltransferase (EC 2.7.7.12), encoded by gvh:HMPREF9231_0439 or gvg:HMPREF0421_21183.
- UDP-galactose <=> UDP-D-galacto-1,4-furanose in the cytosol. UDP-D-galactopyranose furanomutase (EC 5.4.99.9), encoded by lacy:A4V08_23345 or gvg:HMPREF0421_20414.
- Protein N-pros-phosphohistidine + beta-Lactose <=> Lactose-6-phosphate + Protein histidine in the cytosol. Protein-N(pai)-phosphohistidine:sugar N(pai)-phosphotransferase (EC 2.7.1.69), encoded by erm:EYR00_14535.
- ATP + Galactose <=> ADP + H+ + D-Galactose 1-phosphate in the cytosol. ATP:D-galactose 1-phosphotransferase (EC 2.7.1.6), encoded by gvg:HMPREF0421_21182.

Subsystem: Galactose metabolism